SGB_006 (petemeng/metagenomics-best-practices): GDP-mannose biosynthesis
Organism: an organism or community that the file does not name
5 reactions and 2 genes.

- D-glucose-6-phosphate ⇌ D-fructose-6-phosphate in the cytosol. D-glucose-6-phosphate aldose-ketose-isomerase (EC 5.3.1.9), encoded by SGB_006__k141_396_6. KEGG R00771; MetaNetX MNXR106678.
- beta-D-Glucose 6-phosphate ⇌ D-fructose-6-phosphate in the cytosol. beta-D-Glucose 6-phosphate ketol-isomerase (EC 5.3.1.9), encoded by SGB_006__k141_396_6.
- D-mannose-6-phosphate ⇌ D-Mannose1-phosphate in the cytosol. D-Mannose 6-phosphate 1,6-phosphomutase (EC 5.4.2.8), encoded by SGB_006__k141_12393_5. KEGG R01818; MetaNetX MNXR101729.
- D-glucose-6-phosphate ⇌ beta-D-Glucose 6-phosphate in the cytosol. alpha-D-Glucose 6-phosphate ketol-isomerase (EC 5.3.1.9), encoded by SGB_006__k141_396_6.
- 6-O-phosphonato-alpha-D-glucopyranose ⇌ 6-O-phosphonato-beta-D-fructofuranose in the cytosol. alpha-D-Glucose 6-phosphate ketol-isomerase (EC 5.3.1.9), encoded by SGB_006__k141_396_6.

Genes: SGB_006__k141_396_6, SGB_006__k141_12393_5